A KEGG organism pathway
Organism: Elizabethkingia sp. M8 (Prokaryotes > Bacteria > Bacteroidota > Elizabethkingia)
Projected from a reference pathway through KEGG orthologs, so not all of it need apply to this organism.

[Reactions]
* 2-Oxo-3-hydroxy-4-phosphobutanoate <=> O-Phospho-4-hydroxy-L-threonine. O-Phospho-4-hydroxy-L-threonine + 2-Oxoglutarate <=> 2-Oxo-3-hydroxy-4-phosphobutanoate + L-Glutamate (R05085, EC 2.6.1.52). Catalysed by phosphoserine aminotransferase: serC (JCR23_01060).
* 3-Amino-2-oxopropyl phosphate => Pyridoxine phosphate. 3-Amino-2-oxopropyl phosphate + 1-Deoxy-D-xylulose 5-phosphate <=> Pyridoxine phosphate + Orthophosphate + 2 H2O (R05838, EC 2.6.99.2). Catalysed by pyridoxine 5-phosphate synthase: JCR23_06800.
* Pyridoxine phosphate => Pyridoxal phosphate. Pyridoxine phosphate + Oxygen <=> Hydrogen peroxide + Pyridoxal phosphate (R00278, EC 1.4.3.5). Catalysed by pyridoxamine 5'-phosphate oxidase: pdxH (JCR23_07805).
* O-Phospho-4-hydroxy-L-threonine => 4-Hydroxy-L-threonine. O-Phospho-4-hydroxy-L-threonine + H2O <=> 4-Hydroxy-L-threonine + Orthophosphate (R05086, EC 4.2.3.1). Catalysed by threonine synthase: thrC (JCR23_00325).
* Pyridoxine <=> Pyridoxal. Pyridoxine + Oxygen <=> Pyridoxal + Hydrogen peroxide (R01711, EC 1.4.3.5). Catalysed by pyridoxamine 5'-phosphate oxidase: pdxH.
* Pyridoxamine phosphate => Pyridoxal phosphate. Pyridoxamine phosphate + H2O + Oxygen <=> Pyridoxal phosphate + Ammonia + Hydrogen peroxide (R00277, EC 1.4.3.5). Catalysed by pyridoxamine 5'-phosphate oxidase: pdxH.
* Pyridoxamine <=> Pyridoxal. Pyridoxamine + H2O + Oxygen <=> Pyridoxal + Ammonia + Hydrogen peroxide (R01710, EC 1.4.3.5). Catalysed by pyridoxamine 5'-phosphate oxidase: pdxH.

This pathway is Vitamin B6 metabolism - Elizabethkingia sp. M8.
KEGG pathway eliz00750
Class: Metabolism > Metabolism of cofactors and vitamins
